Pyruvate metabolism in Lactobacillus delbrueckii subsp. lactis
Subsystem of Lactobacillus delbrueckii subsp. lactis strain CNRZ700 (Tjmoutinho/Lactobacillus), a genome-scale metabolic model of Lactobacillus delbrueckii subsp. lactis. It holds 8 reactions and 13 genes.
The model file names no subsystems; reactions are grouped by the subsystem or pathway that their identifiers have in BiGG, VMH, KEGG or MetaCyc, so a group may be only a fragment of its pathway.

1. (R)-Lactate:ferricytochrome-c 2-oxidoreductase (rxn00146_c), EC 1.1.2.4
   2 Cytochrome c3+ + D-Lactate <-> Pyruvate + 2 H+ + 2 Cytochrome c2+  (cytosol)
   Genes: 29397_._10_._peg_._1062 or 29397_._10_._peg_._1143 or 29397_._10_._peg_._19 or 29397_._10_._peg_._746

2. Pyruvate:oxygen 2-oxidoreductase (phosphorylating) (rxn00152_c), EC 1.2.3.3
   O2 + Phosphate + Pyruvate + H+ -> CO2 + H2O2 + Acetylphosphate  (cytosol)
   Genes: 29397_._10_._peg_._1690 or 29397_._10_._peg_._1692

3. diphosphate:acetate phosphotransferase (rxn00230_c), EC 2.7.2.12
   PPi + Acetate <-> Phosphate + Acetylphosphate  (cytosol)
   Genes: 29397_._10_._peg_._2032 or 29397_._10_._peg_._2132

4. ATP:pyruvate,water phosphotransferase (rxn00147_c), EC 2.7.9.2
   H2O + ATP + Pyruvate -> Phosphate + AMP + Phosphoenolpyruvate + 3 H+  (cytosol)
   Genes: 29397_._10_._peg_._2103

5. phosphate:oxaloacetate carboxy-lyase (adding phosphate;phosphoenolpyruvate-forming) (rxn00251_c), EC 4.1.1.31
   Phosphate + Oxaloacetate + H+ <-> H2O + CO2 + Phosphoenolpyruvate  (cytosol)
   Genes: 29397_._10_._peg_._298

6. (R)-Lactate:NAD+ oxidoreductase (rxn00500_c), EC 1.1.1.28
   NAD + D-Lactate <-> NADH + Pyruvate + H+  (cytosol)
   Genes: (29397_._10_._peg_._1062 or 29397_._10_._peg_._1143 or 29397_._10_._peg_._19 or 29397_._10_._peg_._746) or (29397_._10_._peg_._1062 or 29397_._10_._peg_._1143 or 29397_._10_._peg_._19 or 29397_._10_._peg_._746)

7. (S)-Lactate:ferricytochrome-c 2-oxidoreductase (rxn00145_c), EC 1.1.2.3
   2 Cytochrome c3+ + L-Lactate <-> Pyruvate + 2 H+ + 2 Cytochrome c2+  (cytosol)
   Genes: 29397_._10_._peg_._1136 or 29397_._10_._peg_._1165

8. oxaloacetate carboxy-lyase (pyruvate-forming) (rxn00162_c), EC 1.1.1.38, 1.1.1.40, 4.1.1.112
   Oxaloacetate + H+ -> CO2 + Pyruvate  (cytosol)
   Genes: 29397_._10_._peg_._1076